Chloroalkane and chloroalkene degradation - Salmonella enterica subsp. enterica serovar Tennessee
KEGG pathway senc00625
Organism: Salmonella enterica subsp. enterica serovar Tennessee (Prokaryotes > Bacteria > Enterobacteria > Salmonella)
Derived from the reference map by orthology, which does not show that the pathway is active here.
Class: Metabolism > Xenobiotics biodegradation and metabolism

## Reactions
* trans-3-Chloro-2-propene-1-ol => trans-3-Chloroallyl aldehyde. trans-3-Chloro-2-propene-1-ol + NAD+ <=> trans-3-Chloroallyl aldehyde + NADH + H+ (R05233, EC 1.1.1.1). Catalysed by alcohol dehydrogenase: SEET0819_04060; S-(hydroxymethyl)glutathione dehydrogenase / alcohol dehydrogenase: SEET0819_14830; acetaldehyde dehydrogenase / alcohol dehydrogenase: SEET0819_11060, SEET0819_15485; alcohol dehydrogenase, propanol-preferring: adhP (SEET0819_14525).
* cis-3-Chloro-2-propene-1-ol => cis-3-Chloroallyl aldehyde. cis-3-Chloro-2-propene-1-ol + NAD+ <=> cis-3-Chloroallyl aldehyde + NADH + H+ (R05234, EC 1.1.1.1). Catalysed by alcohol dehydrogenase: SEET0819_04060; S-(hydroxymethyl)glutathione dehydrogenase / alcohol dehydrogenase: SEET0819_14830; acetaldehyde dehydrogenase / alcohol dehydrogenase: SEET0819_11060, SEET0819_15485; alcohol dehydrogenase, propanol-preferring: adhP.
